SRR9220534.asm1 (Gibbons-Lab/2021_microbiome_course_data): Nucleotides
Organism: an organism or community that the file does not name
7 reactions and 7 genes.
The model file names no subsystems; reactions are grouped by the subsystem or pathway that their identifiers have in BiGG, VMH, KEGG or MetaCyc, so a group may be only a fragment of its pathway.

1. Adenylate kinase (d form)
   DAMP + DATP <=> 2 DADP  (cytosol)
   Genes: k141_105_21

2. 3'-Phospho-5'-adenylyl sulfate 3'-phosphohydrolase, EC 3.1.3.7
   H2O + 3'-Phosphoadenylyl sulfate => Adenosine 5'-phosphosulfate + Phosphate  (cytosol)
   Genes: k141_90_12

3. Adenylate kinase
   CMP + CTP <=> 2 CDP  (cytosol)
   Genes: k141_105_21

4. Adenylate kinase
   CTP + DCMP <=> CDP + DCDP  (cytosol)
   Genes: k141_105_21

5. Nucleoside-diphosphatase (dUDP), EC 3.6.1.23
   DUDP + H2O => DUMP + H+ + Phosphate  (cytosol)
   Genes: k141_76_56

6. Nucleoside-diphosphate kinase (ATP dIDP), EC 2.7.4.6
   ATP + DIDP; 2'-deoxyinosine-5'-diphosphate(3-) <=> ADP + DITP(4-)  (cytosol)
   Genes: k141_64_256

7. Sulfate adenylyltransferase, EC 2.7.7.4
   ATP + H+ + Sulfate => Adenosine 5'-phosphosulfate + Diphosphate  (cytosol)
   Genes: k141_108_93 or (k141_108_94 and k141_108_95)

Genes: k141_105_21, k141_90_12, k141_76_56, k141_64_256, k141_108_93, k141_108_94, k141_108_95